Cardiolipin Biosynthesis CL(22:6(4Z,7Z,10Z,13Z,16Z,19Z)/18:1(9Z)/20:5(5Z,8Z,11Z,14Z,17Z)/20:2(11Z,14Z)) (SMP0323364)

Organism: Mus musculus
Category: Metabolite Pathway / Metabolic

Description
Cardiolipin (CL) is an important component of the inner mitochondrial membrane where it constitutes about 20% of the total lipid composition. It is essential for the optimal function of numerous enzymes that are involved in mitochondrial energy metabolism (Wikipedia). Cardiolipin biosynthesis occurs mainly in the mitochondria, but there also exists an alternative synthesis route for CDP-diacylglycerol that takes place in the endoplasmic reticulum. This second route may supplement this pathway. All membrane-localized enzymes are coloured dark green in the image. First, dihydroxyacetone phosphate (or glycerone phosphate) from glycolysis is used by the cytosolic enzyme glycerol-3-phosphate dehydrogenase [NAD(+)] to synthesize sn-glycerol 3-phosphate. Second, the mitochondrial outer membrane enzyme glycerol-3-phosphate acyltransferase esterifies an acyl-group to the sn-1 position of sn-glycerol 3-phosphate to form 1-acyl-sn-glycerol 3-phosphate (lysophosphatidic acid or LPA). Third, the enzyme 1-acyl-sn-glycerol-3-phosphate acyltransferase converts LPA into phosphatidic acid (PA or 1,2-diacyl-sn-glycerol 3-phosphate) by esterifying an acyl-group to the sn-2 position of the glycerol backbone. PA is then transferred to the inner mitochondrial membrane to continue cardiolipin synthesis. Fourth, magnesium-dependent phosphatidate cytidylyltransferase catalyzes the conversion of PA into CDP-diacylglycerol. Fifth, CDP-diacylglycerol--glycerol-3-phosphate 3-phosphatidyltransferase synthesizes phosphatidylglycerophosphate (PGP). Sixth, phosphatidylglycerophosphatase and protein-tyrosine phosphatase dephosphorylates PGP to form phosphatidylglycerol (PG). Last, cardiolipin synthase catalyzes the synthesis of cardiolipin by transferring a phosphatidyl group from a second CDP-diacylglycerol to PG. It requires a divalent metal cation cofactor.

Reactions among these elements
1. Dihydroxyacetone phosphate + NADH => Glycerol 3-phosphate + NAD; catalyst: Glycerol-3-phosphate dehydrogenase [NAD(+)], cytoplasmic (Gpd1)
2. Docosahexaenoyl-CoA + Glycerol 3-phosphate => Coenzyme A + LysoPA(22:6(4Z,7Z,10Z,13Z,16Z,19Z)/0:0); catalyst: Glycerol-3-phosphate acyltransferase (Gpam)
3. LysoPA(22:6(4Z,7Z,10Z,13Z,16Z,19Z)/0:0) + Oleoyl-CoA => PA(22:6(4Z,7Z,10Z,13Z,16Z,19Z)/18:1(9Z)) + Coenzyme A; catalyst: 1-Acyl-sn-glycerol-3-phosphate acyltransferase epsilon (Agpat5)
4. Cytidine triphosphate + PA(22:6(4Z,7Z,10Z,13Z,16Z,19Z)/18:1(9Z)) => Pyrophosphate + CDP-DG(22:6(4Z,7Z,10Z,13Z,16Z,19Z)/18:1(9Z)); catalyst: Phosphatidate cytidylyltransferase 2 (Cds2)
5. CDP-DG(22:6(4Z,7Z,10Z,13Z,16Z,19Z)/18:1(9Z)) + Glycerol 3-phosphate => PGP(22:6(4Z,7Z,10Z,13Z,16Z,19Z)/18:1(9Z)) + Cytidine monophosphate; catalyst: CDP-diacylglycerol--glycerol-3-phosphate 3-phosphatidyltransferase, mitochondrial (Pgs1)

Proteins
Glycerol-3-phosphate dehydrogenase [NAD(+)], cytoplasmic (Gpd1, P13707); Glycerol-3-phosphate dehydrogenase [NAD(+)], cytoplasmic (Gpd1, Q5DTS5); 1-Acyl-sn-glycerol-3-phosphate acyltransferase epsilon (Agpat5, Q9D1E8); 1-acyl-sn-glycerol-3-phosphate acyltransferase epsilon (Agpat5, Q8CGN6); Phosphatidate cytidylyltransferase 2 (Cds2, Q99L43); Phosphatidate cytidylyltransferase 2 (Cds2, Q6NSU1); CDP-diacylglycerol--glycerol-3-phosphate 3-phosphatidyltransferase, mitochondrial (Pgs1, Q8BHF7); CDP-diacylglycerol--glycerol-3-phosphate 3-phosphatidyltransferase, mitochondrial (Pgs1, Q8R4R7); Phosphatidylglycerophosphatase and protein-tyrosine phosphatase 1 (Ptpmt1, Q66GT5); Phosphatidylglycerophosphatase and protein-tyrosine phosphatase 1 (Ptpmt1, Q9D622); Glycerol-3-phosphate acyltransferase; Cardiolipin synthase

Genes in the diagram
Gpam, Crls1

Metabolites
CDP-DG(22:6(4Z,7Z,10Z,13Z,16Z,19Z)/18:1(9Z)); Coenzyme A; Cytidine monophosphate; Cytidine triphosphate; Dihydroxyacetone phosphate; Docosahexaenoyl-CoA; Glycerol 3-phosphate; Hydrogen Ion; LysoPA(22:6(4Z,7Z,10Z,13Z,16Z,19Z)/0:0); NAD; NADH; Oleoyl-CoA; PA(22:6(4Z,7Z,10Z,13Z,16Z,19Z)/18:1(9Z)); PG(16:0/16:0); PGP(22:6(4Z,7Z,10Z,13Z,16Z,19Z)/18:1(9Z)); Phosphate; Pyrophosphate; Water

References
PMID 3027100, PMID 3755721, PMID 3015943, PMID 1721057, PMID 16682971, PMID 16141072